# Folate biosynthesis - Campylobacter jejuni 32488
KEGG pathway cjz00790
Organism: Campylobacter jejuni 32488 (Prokaryotes > Bacteria > Campylobacterota > Campylobacter)
Derived from the reference map by orthology, which does not show that the pathway is active here.
Class: Metabolism > Metabolism of cofactors and vitamins

## PreQ1 biosynthesis, GTP => 7-Aminomethyl-7-deazaguanine (module M00988, complete in this genome)
Step 1: GTP => Formamidopyrimidine nucleoside triphosphate. GTP + H2O <=> Formamidopyrimidine nucleoside triphosphate (R00428, EC 3.5.4.16). Catalysed by GTP cyclohydrolase IA: M635_05300; GTP cyclohydrolase I: M635_07855.
Step 2: Formamidopyrimidine nucleoside triphosphate => 2,5-Diaminopyrimidine nucleoside triphosphate. Formamidopyrimidine nucleoside triphosphate + H2O <=> 2,5-Diaminopyrimidine nucleoside triphosphate + Formate (R05046, EC 3.5.4.16). Catalysed by GTP cyclohydrolase IA: M635_05300; GTP cyclohydrolase I: M635_07855.
Step 3: 2,5-Diaminopyrimidine nucleoside triphosphate <=> 2,5-Diamino-6-(5'-triphosphoryl-3',4'-trihydroxy-2'-oxopentyl)-amino-4-oxopyrimidine (R05048, EC 3.5.4.16). Catalysed by GTP cyclohydrolase IA: M635_05300; GTP cyclohydrolase I: M635_07855.
Step 4: 2,5-Diamino-6-(5'-triphosphoryl-3',4'-trihydroxy-2'-oxopentyl)-amino-4-oxopyrimidine => 7,8-Dihydroneopterin 3'-triphosphate. 7,8-Dihydroneopterin 3'-triphosphate + H2O <=> 2,5-Diamino-6-(5'-triphosphoryl-3',4'-trihydroxy-2'-oxopentyl)-amino-4-oxopyrimidine (R04639, EC 3.5.4.16). Catalysed by GTP cyclohydrolase IA: M635_05300; GTP cyclohydrolase I: M635_07855.
Step 5: 7,8-Dihydroneopterin 3'-triphosphate => 6-Carboxy-5,6,7,8-tetrahydropterin. 7,8-Dihydroneopterin 3'-triphosphate + H2O <=> 6-Carboxy-5,6,7,8-tetrahydropterin + Acetaldehyde + Triphosphate (R09959, EC 4.1.2.50). Catalysed by 6-pyruvoyltetrahydropterin/6-carboxytetrahydropterin synthase: M635_05135.
Step 6: 6-Carboxy-5,6,7,8-tetrahydropterin => 7-Carboxy-7-carbaguanine. 6-Carboxy-5,6,7,8-tetrahydropterin <=> 7-Carboxy-7-carbaguanine + Ammonia (R10002, EC 4.3.99.3). Catalysed by 7-carboxy-7-deazaguanine synthase: M635_05140.
Step 7: 7-Carboxy-7-carbaguanine => 7-Cyano-7-carbaguanine. 2 ATP + Ammonia + 7-Carboxy-7-carbaguanine <=> 2 AMP + 2 Diphosphate + 7-Cyano-7-carbaguanine (R09978, EC 6.3.4.20). Catalysed by 7-cyano-7-deazaguanine synthase: M635_04440.
Step 8: 7-Cyano-7-carbaguanine => 7-Aminomethyl-7-carbaguanine. 7-Aminomethyl-7-carbaguanine + 2 NADP+ <=> 7-Cyano-7-carbaguanine + 2 NADPH + 2 H+ (R07605, EC 1.7.1.13). Catalysed by 7-cyano-7-deazaguanine reductase: M635_04330.

## Molybdenum cofactor biosynthesis, GTP => molybdenum cofactor (module M00880, complete in this genome)
Step 1: GTP => (8S)-3',8-Cyclo-7,8-dihydroguanosine 5'-triphosphate. GTP + S-Adenosyl-L-methionine + Reduced acceptor <=> (8S)-3',8-Cyclo-7,8-dihydroguanosine 5'-triphosphate + 5'-Deoxyadenosine + L-Methionine + Acceptor (R09394, EC 4.1.99.22). Catalysed by GTP 3',8-cyclase: M635_05145.
Step 2: (8S)-3',8-Cyclo-7,8-dihydroguanosine 5'-triphosphate => Precursor Z. (8S)-3',8-Cyclo-7,8-dihydroguanosine 5'-triphosphate + H2O <=> Precursor Z + Diphosphate (R11372, EC 4.6.1.17). Catalysed by cyclic pyranopterin monophosphate synthase: M635_05540.
Step 3: Precursor Z => Molybdopterin. Precursor Z + 2 Thiocarboxy-[sulfur-carrier protein] <=> Molybdopterin + 2 Sulfur-carrier protein (R09395, EC 2.8.1.12). Catalysed by molybdopterin synthase catalytic subunit: M635_03285.
Step 4: Molybdopterin => Adenylated molybdopterin. ATP + Molybdopterin <=> Diphosphate + Adenylated molybdopterin (R09726, EC 2.7.7.75). Catalysed by molybdopterin adenylyltransferase: M635_07955.
Step 5: Adenylated molybdopterin => Molybdoenzyme molybdenum cofactor. Adenylated molybdopterin + Molybdate <=> Molybdoenzyme molybdenum cofactor + AMP + H2O (R09735, EC 2.10.1.1). Catalysed by molybdopterin molybdotransferase: M635_03290, M635_08570.

## Further reactions
- 6-(Hydroxymethyl)-7,8-dihydropterin => 6-Hydroxymethyl-7,8-dihydropterin diphosphate. ATP + 6-(Hydroxymethyl)-7,8-dihydropterin <=> AMP + 6-Hydroxymethyl-7,8-dihydropterin diphosphate (R03503, EC 2.7.6.3). Catalysed by 2-amino-4-hydroxy-6-hydroxymethyldihydropteridine diphosphokinase: M635_04695.
- 6-(Hydroxymethyl)-7,8-dihydropterin => Dihydropteroate. 6-(Hydroxymethyl)-7,8-dihydropterin + 4-Aminobenzoate <=> Dihydropteroate + H2O (R03066, EC 2.5.1.15). Catalysed by dihydropteroate synthase: M635_07290.
- 6-Hydroxymethyl-7,8-dihydropterin diphosphate => Dihydropteroate. 6-Hydroxymethyl-7,8-dihydropterin diphosphate + 4-Aminobenzoate <=> Diphosphate + Dihydropteroate (R03067, EC 2.5.1.15). Catalysed by dihydropteroate synthase: M635_07290.
- Dihydropteroate => Dihydrofolate. ATP + Dihydropteroate + L-Glutamate <=> ADP + Orthophosphate + Dihydrofolate (R02237, EC 6.3.2.12, 6.3.2.17). Catalysed by dihydrofolate synthase / folylpolyglutamate synthase: M635_01145.
- GTP => 2,5-Diamino-6-(5-phospho-D-ribosylamino)pyrimidin-4(3H)-one. GTP + 4 H2O <=> Formate + 2,5-Diamino-6-(5-phospho-D-ribosylamino)pyrimidin-4(3H)-one + 2 Orthophosphate (R00425, EC 3.5.4.25). Catalysed by GTP cyclohydrolase II: M635_00445; 3,4-dihydroxy 2-butanone 4-phosphate synthase / GTP cyclohydrolase II: M635_07225.
- 7,8-Dihydroneopterin 3'-triphosphate => 6-Pyruvoyltetrahydropterin. 7,8-Dihydroneopterin 3'-triphosphate <=> 6-Pyruvoyltetrahydropterin + Triphosphate (R04286, EC 4.2.3.12). Catalysed by 6-pyruvoyltetrahydropterin/6-carboxytetrahydropterin synthase: M635_05135.
- Tetrahydrofolate <=> THF-L-glutamate. ATP + Tetrahydrofolate + L-Glutamate <=> ADP + Orthophosphate + THF-L-glutamate (R00942, EC 6.3.2.17). Catalysed by dihydrofolate synthase / folylpolyglutamate synthase: M635_01145.
- Molybdoenzyme molybdenum cofactor => Guanylyl molybdenum cofactor. Molybdoenzyme molybdenum cofactor + GTP <=> Guanylyl molybdenum cofactor + Diphosphate (R11581, EC 2.7.7.77). Catalysed by molybdenum cofactor guanylyltransferase: M635_02445.
- Chorismate => 4-Amino-4-deoxychorismate. Chorismate + L-Glutamine <=> 4-Amino-4-deoxychorismate + L-Glutamate (R01716, EC 2.6.1.85). Catalysed by para-aminobenzoate synthetase component II: M635_08585; para-aminobenzoate synthetase / 4-amino-4-deoxychorismate lyase: M635_08590.
- 4-Amino-4-deoxychorismate => 4-Aminobenzoate. 4-Amino-4-deoxychorismate <=> 4-Aminobenzoate + Pyruvate (R05553, EC 4.1.3.38). Catalysed by para-aminobenzoate synthetase / 4-amino-4-deoxychorismate lyase: M635_08590.
- THF-polyglutamate <=> THF-polyglutamate. ATP + THF-polyglutamate(n) + L-Glutamate <=> ADP + Orthophosphate + THF-polyglutamate(n+1) (R04241, EC 6.3.2.17). Catalysed by dihydrofolate synthase / folylpolyglutamate synthase: M635_01145.

## Compounds on the reference map, across all species
GTP; Tetrahydrofolate; 5-Phospho-alpha-D-ribose 1-diphosphate; 4-Hydroxybenzoate; Chorismate; Glycolaldehyde; Dihydrobiopterin; Tetrahydrobiopterin; Dihydrofolate; Folate; 4-Aminobenzoate; Sepiapterin; Dihydropteroate; 5,6,7,8-Tetrahydromethanopterin; 6-(Hydroxymethyl)-7,8-dihydropterin; 2,5-Diamino-6-(5-phospho-D-ribosylamino)pyrimidin-4(3H)-one; Pyrimidodiazepine; 7,8-Dihydrobiopterin; THF-polyglutamate; 6-Pyruvoyltetrahydropterin; 6-Lactoyl-5,6,7,8-tetrahydropterin; 6-Hydroxymethyl-7,8-dihydropterin diphosphate; 7,8-Dihydroneopterin; 7,8-Dihydroneopterin 3'-triphosphate; Formamidopyrimidine nucleoside triphosphate; 2,5-Diaminopyrimidine nucleoside triphosphate; Molybdopterin; Dihydroneopterin phosphate; Neopterin; 7,8-Dihydromethanopterin; 2,5-Diamino-6-(5'-triphosphoryl-3',4'-trihydroxy-2'-oxopentyl)-amino-4-oxopyrimidine; Biopterin; THF-L-glutamate; 4-Amino-4-deoxychorismate; 4a-Hydroxytetrahydrobiopterin; 7-Cyano-7-carbaguanine; 7-Aminomethyl-7-carbaguanine; Molybdoenzyme molybdenum cofactor; Precursor Z; Tetrahydrosarcinapterin; Adenylated molybdopterin; Guanylyl molybdenum cofactor; 6-Carboxy-5,6,7,8-tetrahydropterin; 7-Carboxy-7-carbaguanine; L-threo-Tetrahydrobiopterin; 4-(beta-D-Ribofuranosyl)aniline 5'-phosphate; N-[(7,8-Dihydropterin-6-yl)methyl]-4-(beta-D-ribofuranosyl)aniline 5'-phosphate; 7,8-Dihydroneopterin 2'-phosphate; 7,8-Dihydroneopterin 2',3'-cyclic phosphate; 5,6,7,8-Tetrahydromonapterin; 7,8-Dihydromonapterin; 7,8-Dihydroxanthopterin; 7,8-Dihydromonapterin 3'-triphosphate; 4-(beta-D-Ribofuranosyl)phenol 5'-phosphate; (8S)-3',8-Cyclo-7,8-dihydroguanosine 5'-triphosphate; Cytidylyl molybdenum cofactor; Thio-molybdenum cofactor; 6-(1'-Hydroxy-2'-oxopropyl)-tetrahydropterin

## Modules complete in this genome
- Molybdenum cofactor biosynthesis, GTP => molybdenum cofactor (M00880)
- PreQ1 biosynthesis, GTP => 7-Aminomethyl-7-deazaguanine (M00988)

## Related pathways
- Purine metabolism; Benzoate degradation; Phenylalanine, tyrosine and tryptophan biosynthesis; One carbon pool by folate; Methane metabolism
